Pathway: Integrated stress response (ISR) signaling pathway - Dehalococcoides mccartyi CG4
KEGG pathway dmy04156
Organism: Dehalococcoides mccartyi CG4 (Prokaryotes > Bacteria > Chloroflexota > Dehalococcoides)
The steps and any description are KEGG's general ones. This genome's genes are matched to them by orthology.
Class: Cellular Processes > Cell growth and death

[Genes]
- X793_01795: tRNA-Met [K14230]
- X793_03150: tRNA-Met [K14230]
- X793_06010: tRNA-Met [K14230]
- X793_05595: hypothetical protein [K04043]
- dnaK (X793_06415): molecular chaperone DnaK [K04043]
- groEL (X793_06555): molecular chaperone GroEL [K04077; EC 5.6.1.7]
